Pathway: Metabolic pathways - Corynebacterium comes (part 4 of 6)
KEGG pathway ccoe01100
Organism: Corynebacterium comes (Prokaryotes > Bacteria > Actinomycetota > Corynebacterium)
Projected from a reference pathway through KEGG orthologs, so not all of it need apply to this organism.

Isoleucine biosynthesis, pyruvate => 2-oxobutanoate (module M00535, partly present):
2. (R)-2-Methylmalate <=> 2-Methylmaleate. (R)-2-Methylmalate <=> 2-Methylmaleate + H2O (R03896, EC 4.2.1.35). Catalysed by 3-isopropylmalate/(R)-2-methylmalate dehydratase large subunit: leuC; 3-isopropylmalate/(R)-2-methylmalate dehydratase small subunit: leuD.
3. 2-Methylmaleate <=> D-erythro-3-Methylmalate. 2-Methylmaleate + H2O <=> D-erythro-3-Methylmalate (R03898, EC 4.2.1.35). Catalysed by 3-isopropylmalate/(R)-2-methylmalate dehydratase large subunit: leuC; 3-isopropylmalate/(R)-2-methylmalate dehydratase small subunit: leuD.
4. D-erythro-3-Methylmalate <=> 2-Oxobutanoate. 2-Oxobutanoate + CO2 + NADH + H+ <=> D-erythro-3-Methylmalate + NAD+ (R00994, EC 1.1.1.85). Catalysed by 3-isopropylmalate dehydrogenase: leuB.

Betaine degradation, bacteria, betaine => pyruvate (module M00975, partly present):
1. Betaine <=> N,N-Dimethylglycine. Reaction R13016. No gene is listed for this step.
2. N,N-Dimethylglycine <=> Sarcosine. Reaction R01564 or R01565 or R13028. No gene is listed for this step.
3. Sarcosine <=> Glycine. Sarcosine + H2O + Oxygen <=> Glycine + Formaldehyde + Hydrogen peroxide (R00610, EC 1.5.3.1). Catalysed by sarcosine oxidase: soxA (CETAM_10590).
4. Glycine <=> L-Serine. Reaction R00945 (glyA1), as in step 1 of module M00140.
5. L-Serine <=> Pyruvate. L-Serine <=> Pyruvate + Ammonia (R00220, EC 4.3.1.17, 4.3.1.19). Catalysed by L-serine dehydratase: sdaB (CETAM_07315); threonine dehydratase: ilvA (CETAM_08625).

Thiamine salvage pathway, HMP/HET => TMP (module M00899, partly present):
1. 5-(2-Hydroxyethyl)-4-methylthiazole <=> 4-Methyl-5-(2-phosphooxyethyl)thiazole. Reaction R04448. No gene is listed for this step.
2. New starting compound: 4-Amino-5-hydroxymethyl-2-methylpyrimidine <=> 4-Amino-2-methyl-5-(phosphooxymethyl)pyrimidine. ATP + 4-Amino-5-hydroxymethyl-2-methylpyrimidine <=> ADP + 4-Amino-2-methyl-5-(phosphooxymethyl)pyrimidine (R03471, EC 2.7.1.49). Catalysed by hydroxymethylpyrimidine kinase / phosphomethylpyrimidine kinase / thiamine-phosphate diphosphorylase: thiD (CETAM_06525).
3. 4-Amino-2-methyl-5-(phosphooxymethyl)pyrimidine <=> 4-Amino-5-hydroxymethyl-2-methylpyrimidine diphosphate. ATP + 4-Amino-2-methyl-5-(phosphooxymethyl)pyrimidine <=> ADP + 4-Amino-5-hydroxymethyl-2-methylpyrimidine diphosphate (R04509, EC 2.7.4.7). Catalysed by hydroxymethylpyrimidine kinase / phosphomethylpyrimidine kinase / thiamine-phosphate diphosphorylase: thiD.
4. 4-Amino-5-hydroxymethyl-2-methylpyrimidine diphosphate + 4-Methyl-5-(2-phosphooxyethyl)thiazole <=> Thiamin monophosphate. 4-Amino-5-hydroxymethyl-2-methylpyrimidine diphosphate + 4-Methyl-5-(2-phosphooxyethyl)thiazole <=> Diphosphate + Thiamin monophosphate (R03223, EC 2.5.1.3). Catalysed by thiamine-phosphate pyrophosphorylase: thiE (CETAM_08290); hydroxymethylpyrimidine kinase / phosphomethylpyrimidine kinase / thiamine-phosphate diphosphorylase: thiD.

Methionine degradation (module M00035, partly present):
1. L-Methionine <=> S-Adenosyl-L-methionine. Orthophosphate + Diphosphate + S-Adenosyl-L-methionine <=> ATP + L-Methionine + H2O (R00177, EC 2.5.1.6). Catalysed by S-adenosylmethionine synthetase: metK (CETAM_07120).
2. S-Adenosyl-L-methionine <=> S-Adenosyl-L-homocysteine. Reaction R04858. No gene is listed for this step.
3. S-Adenosyl-L-homocysteine <=> L-Homocysteine. S-Adenosyl-L-homocysteine + H2O <=> Adenosine + L-Homocysteine (R00192, EC 3.13.2.1). Catalysed by adenosylhomocysteinase: ahcY (CETAM_03190).
4. L-Serine + L-Homocysteine <=> L-Cystathionine. Reaction R01290. No gene is listed for this step.

Glycogen degradation, glycogen => glucose-6P (module M00855, partly present):
1. Starch <=> D-Glucose 1-phosphate. Starch + Orthophosphate <=> Amylose + D-Glucose 1-phosphate (R02111, EC 2.4.1.1). Catalysed by glycogen phosphorylase: malP (CETAM_08465); 4-alpha-glucanotransferase: malQ (CETAM_09775).
2. D-Glucose 1-phosphate <=> D-Glucose 6-phosphate (R08639, EC 5.4.2.2). Catalysed by phosphoglucomutase: pgm.

Guanine ribonucleotide degradation, GMP => Urate (module M00959, partly present):
1. GMP <=> Guanosine. GMP + H2O <=> Guanosine + Orthophosphate (R01227, EC 3.1.3.5). Catalysed by 5'-nucleotidase: yhcR; 5'-nucleotidase: nagD.
2. Guanosine <=> Guanine. Guanosine + Orthophosphate <=> Guanine + alpha-D-Ribose 1-phosphate (R02147, EC 2.4.2.1). Catalysed by purine-nucleoside phosphorylase: deoD; purine-nucleoside/S-methyl-5'-thioadenosine phosphorylase / adenosine deaminase: yfiH.
3. Guanine <=> Xanthine. Reaction R01676. No gene is listed for this step.
4. Xanthine <=> Urate. Reaction R02103 or R02107. No gene is listed for this step.

UDP-GalNAcA biosynthesis, UDP-GlcNAc => UDP-GalNAcA (module M01036, partly present):
1. UDP-N-acetyl-alpha-D-glucosamine <=> UDP-N-acetyl-2-amino-2-deoxy-D-glucuronate. UDP-N-acetyl-alpha-D-glucosamine + 2 NAD+ + H2O <=> UDP-N-acetyl-2-amino-2-deoxy-D-glucuronate + 2 NADH + 2 H+ (R00421, EC 1.1.1.136). Catalysed by UDP-N-acetyl-D-glucosamine/UDP-N-acetyl-D-galactosamine dehydrogenase: wbpA (CETAM_09450).
2. UDP-N-acetyl-2-amino-2-deoxy-D-glucuronate <=> UDP-N-acetyl-D-galactosaminuronic acid. Reaction R08706. No gene is listed for this step.
3. From the substrate of step 1: UDP-N-acetyl-alpha-D-glucosamine <=> UDP-N-acetyl-D-galactosamine. Reaction R00418. No gene is listed for this step.
4. UDP-N-acetyl-D-galactosamine <=> UDP-N-acetyl-D-galactosaminuronic acid. UDP-N-acetyl-D-galactosamine + 2 NAD+ + H2O <=> UDP-N-acetyl-D-galactosaminuronic acid + 2 NADH + 2 H+ (R06894, EC 1.1.1.-). Catalysed by UDP-N-acetyl-D-glucosamine/UDP-N-acetyl-D-galactosamine dehydrogenase: wbpA.

Further reactions:
- trans-Hexadec-2-enoyl-CoA <=> (S)-3-Hydroxyhexadecanoyl-CoA. (S)-3-Hydroxyhexadecanoyl-CoA <=> trans-Hexadec-2-enoyl-CoA + H2O (R04738, EC 4.2.1.17). Catalysed by enoyl-CoA hydratase: echA1.
- trans-Tetradec-2-enoyl-CoA <=> (S)-3-Hydroxytetradecanoyl-CoA. (S)-3-Hydroxytetradecanoyl-CoA <=> trans-Tetradec-2-enoyl-CoA + H2O (R04740, EC 4.2.1.17). Catalysed by enoyl-CoA hydratase: echA1.
- 2-trans-Dodecenoyl-CoA <=> (S)-3-Hydroxydodecanoyl-CoA. (S)-3-Hydroxydodecanoyl-CoA <=> 2-trans-Dodecenoyl-CoA + H2O (R04170, EC 4.2.1.17). Catalysed by enoyl-CoA hydratase: echA1.
- trans-Dec-2-enoyl-CoA <=> (S)-Hydroxydecanoyl-CoA. (S)-Hydroxydecanoyl-CoA <=> trans-Dec-2-enoyl-CoA + H2O (R04744, EC 4.2.1.17). Catalysed by enoyl-CoA hydratase: echA1.
- trans-Oct-2-enoyl-CoA <=> (S)-3-Hydroxyoctanoyl-CoA. (S)-3-Hydroxyoctanoyl-CoA <=> trans-Oct-2-enoyl-CoA + H2O (R04746, EC 4.2.1.17). Catalysed by enoyl-CoA hydratase: echA1.
- trans-Hex-2-enoyl-CoA <=> (S)-Hydroxyhexanoyl-CoA. (S)-Hydroxyhexanoyl-CoA <=> trans-Hex-2-enoyl-CoA + H2O (R04749, EC 4.2.1.17). Catalysed by enoyl-CoA hydratase: echA1.
- 3-Oxohexanoyl-CoA <=> Butanoyl-CoA + Acetyl-CoA. Acetyl-CoA + Butanoyl-CoA <=> CoA + 3-Oxohexanoyl-CoA (R01177, EC 2.3.1.9). Catalysed by acetyl-CoA C-acetyltransferase: CETAM_01600, thlA (CETAM_10215), CETAM_10670.
- Crotonoyl-CoA <=> (S)-3-Hydroxybutanoyl-CoA. (S)-3-Hydroxybutanoyl-CoA <=> Crotonoyl-CoA + H2O (R03026, EC 4.2.1.150, 4.2.1.17). Catalysed by enoyl-CoA hydratase: echA1; short-chain-enoyl-CoA hydratase: echA4 (CETAM_10640).
- Acetoacetyl-CoA <=> Acetyl-CoA. 2 Acetyl-CoA <=> CoA + Acetoacetyl-CoA (R00238, EC 2.3.1.9). Catalysed by acetyl-CoA C-acetyltransferase: CETAM_01600, thlA, CETAM_10670.
- 3-Oxopropanoate <=> 3-Hydroxypropanoate. 3-Hydroxypropanoate + NADP+ <=> 3-Oxopropanoate + NADPH + H+ (R09289, EC 1.1.1.-). Catalysed by 3-hydroxypropanoate dehydrogenase: rutE (CETAM_07290).
- 3-Hydroxypropionyl-CoA <=> Propenoyl-CoA. 3-Hydroxypropionyl-CoA <=> Propenoyl-CoA + H2O (R03045, EC 4.2.1.17). Catalysed by enoyl-CoA hydratase: echA1.
- Propanoyl-CoA <=> (S)-Methylmalonyl-CoA. ATP + Propanoyl-CoA + HCO3- <=> ADP + Orthophosphate + (S)-Methylmalonyl-CoA (R01859, EC 6.4.1.3). Catalysed by acetyl-CoA/propionyl-CoA/long-chain acyl-CoA carboxylase, biotin carboxylase, biotin carboxyl carrier protein: accC; propionyl-CoA/long-chain acyl-CoA carboxylase carboxyl transferase subunit: accD1, accD2; acyl-CoA carboxylase epsilon subunit: CETAM_03030.
- 2-Oxoglutarate <=> L-Glutamate. L-Glutamate + NADP+ + H2O <=> 2-Oxoglutarate + Ammonia + NADPH + H+ (R00248, EC 1.4.1.13, 1.4.1.4). Catalysed by glutamate dehydrogenase (NADP+): gdhA (CETAM_08440); glutamate synthase (NADPH) large chain: gltB1 (CETAM_01055); glutamate synthase (NADPH) small chain: gltB2 (CETAM_01060).
- D-Erythrose 4-phosphate + Glycerone phosphate <=> Sedoheptulose 1,7-bisphosphate. Sedoheptulose 1,7-bisphosphate <=> Glycerone phosphate + D-Erythrose 4-phosphate (R01829, EC 4.1.2.13). Catalysed by fructose-bisphosphate aldolase, class I: fda; fructose-bisphosphate aldolase, class II: fba.
- 5'-Methylthioadenosine <=> 5-Methylthio-D-ribose. 5'-Methylthioadenosine + H2O <=> Adenine + 5-Methylthio-D-ribose (R01401, EC 3.2.2.9). Catalysed by adenosylhomocysteine nucleosidase: mtnN (CETAM_12150).
- 5'-Methylthioadenosine <=> S-Methyl-5-thio-D-ribose 1-phosphate. 5'-Methylthioadenosine + Orthophosphate <=> Adenine + S-Methyl-5-thio-D-ribose 1-phosphate (R01402, EC 2.4.2.28). Catalysed by purine-nucleoside/S-methyl-5'-thioadenosine phosphorylase / adenosine deaminase: yfiH.
- 2,3-Diketo-5-methylthiopentyl-1-phosphate <=> 1,2-Dihydroxy-5-(methylthio)pent-1-en-3-one. 2,3-Diketo-5-methylthiopentyl-1-phosphate + H2O <=> 1,2-Dihydroxy-5-(methylthio)pent-1-en-3-one + Orthophosphate (R07395, EC 3.1.3.77). Catalysed by enolase-phosphatase E1: mtnC (CETAM_07330).
- 1,2-Dihydroxy-5-(methylthio)pent-1-en-3-one <=> 4-Methylthio-2-oxobutanoic acid. 1,2-Dihydroxy-5-(methylthio)pent-1-en-3-one + Oxygen <=> 4-Methylthio-2-oxobutanoic acid + Formate (R07364, EC 1.13.11.54). Catalysed by 1,2-dihydroxy-3-keto-5-methylthiopentene dioxygenase: mtnD (CETAM_07335).
- Uroporphyrinogen III <=> Precorrin 2. 2 S-Adenosyl-L-methionine + Uroporphyrinogen III <=> 2 S-Adenosyl-L-homocysteine + Precorrin 2 (R03194, EC 2.1.1.107). Catalysed by uroporphyrin-III C-methyltransferase: sumT (CETAM_08125); uroporphyrinogen III methyltransferase / synthase: cysG.
- Sirohydrochlorin <=> Cobalt-sirohydrochlorin. Sirohydrochlorin + Cobalt ion <=> Cobalt-sirohydrochlorin + 2 H+ (R05807, EC 4.99.1.3). Catalysed by sirohydrochlorin cobaltochelatase: cbiX (CETAM_12160).
- Dolichyl phosphate D-mannose + [Protein]-L-serine <=> (Man)1 (Ser/Thr)1. Dolichyl phosphate D-mannose + [Protein]-L-serine <=> Dolichyl phosphate + G13027 (R07620, EC 2.4.1.109). Catalysed by dolichyl-phosphate-mannose-protein mannosyltransferase: pmt (CETAM_03900).
- 5-Oxopentanoate <=> Glutarate. 5-Oxopentanoate + NAD+ + H2O <=> Glutarate + NADH + H+ (R02401, EC 1.2.1.20). Catalysed by succinate-semialdehyde dehydrogenase / glutarate-semialdehyde dehydrogenase: gabD2 (CETAM_00705), gabD3 (CETAM_03705), gabD4 (CETAM_13025).
- Glutaryl-CoA <=> Crotonoyl-CoA. Glutaryl-CoA + Electron-transferring flavoprotein <=> Crotonoyl-CoA + Reduced electron-transferring flavoprotein + CO2 (R02488, EC 1.3.8.6). Catalysed by glutaryl-CoA dehydrogenase: mmgC (CETAM_10630), acdA (CETAM_13010).
- Precorrin 3A <=> Precorrin 3B. Precorrin 3A + Oxygen + NADH + H+ <=> Precorrin 3B + NAD+ + H2O (R05217, EC 1.14.13.83). Catalysed by precorrin-3B synthase: CETAM_06615.
- D-Glycerate <=> 2-Phospho-D-glycerate. D-Glycerate + ATP <=> 2-Phospho-D-glycerate + ADP (R08572, EC 2.7.1.165). Catalysed by glycerate 2-kinase: glxK (CETAM_08445).
- 2-Phosphoglycolate <=> Glycolate. 2-Phosphoglycolate + H2O <=> Glycolate + Orthophosphate (R01334, EC 3.1.3.18). Catalysed by phosphoglycolate phosphatase: CETAM_09180.
- 3-Ketoglutaryl-[acp] methyl ester <=> 3-Hydroxyglutaryl-[acp] methyl ester. 3-Ketoglutaryl-[acp] methyl ester + NADPH + H+ <=> 3-Hydroxyglutaryl-[acp] methyl ester + NADP+ (R10116, EC 1.1.1.100). Catalysed by 3-oxoacyl-[acyl-carrier protein] reductase: tsaC1, fabG2, ped.
- 3-Ketopimeloyl-[acp] methyl ester <=> 3-Hydroxypimeloyl-[acp] methyl ester. 3-Ketopimeloyl-[acp] methyl ester + NADPH + H+ <=> 3-Hydroxypimeloyl-[acp] methyl ester + NADP+ (R10120, EC 1.1.1.100). Catalysed by 3-oxoacyl-[acyl-carrier protein] reductase: tsaC1, fabG2, ped.
- 1-Deoxy-D-xylulose 5-phosphate + Iminoglycine + Thiocarboxy-[sulfur-carrier protein] <=> 2-[(2R,5Z)-2-Carboxy-4-methylthiazol-5(2H)-ylidene]ethyl phosphate. 1-Deoxy-D-xylulose 5-phosphate + Iminoglycine + Thiocarboxy-[sulfur-carrier protein] <=> 2-[(2R,5Z)-2-Carboxy-4-methylthiazol-5(2H)-ylidene]ethyl phosphate + Sulfur-carrier protein + 2 H2O (R10247, EC 2.8.1.10). Catalysed by thiazole synthase: thiG (CETAM_08305).
- 4-Amino-5-hydroxymethyl-2-methylpyrimidine diphosphate + 2-(2-Carboxy-4-methylthiazol-5-yl)ethyl phosphate <=> Thiamin monophosphate. 4-Amino-5-hydroxymethyl-2-methylpyrimidine diphosphate + 2-(2-Carboxy-4-methylthiazol-5-yl)ethyl phosphate <=> Thiamin monophosphate + Diphosphate + CO2 (R10712, EC 2.5.1.3). Catalysed by thiamine-phosphate pyrophosphorylase: thiE; hydroxymethylpyrimidine kinase / phosphomethylpyrimidine kinase / thiamine-phosphate diphosphorylase: thiD.
- Thiamin monophosphate <=> Thiamin diphosphate. ATP + Thiamin monophosphate <=> ADP + Thiamin diphosphate (R00617, EC 2.7.4.16). Catalysed by thiamine-monophosphate kinase: thiL (CETAM_05935).
- 2-Methoxy-6-all-trans-polyprenyl-1,4-benzoquinol <=> 5-Methoxy-2-methyl-3-(all-trans-polyprenyl)benzene-1,4-diol. S-Adenosyl-L-methionine + 2-Methoxy-6-all-trans-polyprenyl-1,4-benzoquinol <=> S-Adenosyl-L-homocysteine + 5-Methoxy-2-methyl-3-(all-trans-polyprenyl)benzene-1,4-diol (R09737, EC 2.1.1.201). Catalysed by demethylmenaquinone methyltransferase / 2-methoxy-6-polyprenyl-1,4-benzoquinol methylase: ubiE1.
- UDP-glucose <=> UDP-glucuronate. UDP-glucose + H2O + 2 NAD+ <=> UDP-glucuronate + 2 NADH + 2 H+ (R00286, EC 1.1.1.22). Catalysed by UDPglucose 6-dehydrogenase: tuaD (CETAM_12240).
- beta-D-Glucuronoside <=> D-Glucuronate. H2O + beta-D-Glucuronoside <=> D-Glucuronate + Alcohol (R01478, EC 3.2.1.31). Catalysed by beta-glucuronidase: uidA (CETAM_10725).
- D-Xylulose <=> D-Xylulose 5-phosphate. ATP + D-Xylulose <=> ADP + D-Xylulose 5-phosphate (R01639, EC 2.7.1.17). Catalysed by xylulokinase: xylB2 (CETAM_07340).
- Dimethylbenzimidazole <=> N1-(5-Phospho-alpha-D-ribosyl)-5,6-dimethylbenzimidazole. Nicotinate D-ribonucleotide + Dimethylbenzimidazole <=> Nicotinate + N1-(5-Phospho-alpha-D-ribosyl)-5,6-dimethylbenzimidazole + H+ (R04148, EC 2.4.2.21). Catalysed by nicotinate-nucleotide--dimethylbenzimidazole phosphoribosyltransferase: cobT (CETAM_08930).
- N1-(5-Phospho-alpha-D-ribosyl)-5,6-dimethylbenzimidazole <=> alpha-Ribazole. N1-(5-Phospho-alpha-D-ribosyl)-5,6-dimethylbenzimidazole + H2O <=> alpha-Ribazole + Orthophosphate (R04594, EC 3.1.3.73). Catalysed by ribonuclease H / adenosylcobalamin/alpha-ribazole phosphatase: pspA3 (CETAM_09165).
- trans-Cinnamate <=> cis-3-(3-Carboxyethenyl)-3,5-cyclohexadiene-1,2-diol. trans-Cinnamate + Oxygen + NADH + H+ <=> cis-3-(3-Carboxyethenyl)-3,5-cyclohexadiene-1,2-diol + NAD+ (R06783, EC 1.14.12.19). Catalysed by 3-phenylpropionate/trans-cinnamate dioxygenase ferredoxin reductase component: thcD1 (CETAM_00445), thcD3 (CETAM_04415), andAa (CETAM_06565), thcD4 (CETAM_10280).
- 4-Methylbenzyl alcohol <=> p-Tolualdehyde. 4-Methylbenzyl alcohol + NAD+ <=> p-Tolualdehyde + NADH + H+ (R05282, EC 1.1.1.90). Catalysed by aryl-alcohol dehydrogenase: xylB3 (CETAM_10240).
- 2-Methylbenzyl alcohol <=> 2-Methylbenzaldehyde. 2-Methylbenzyl alcohol + NAD+ <=> 2-Methylbenzaldehyde + NADH + H+ (R05348, EC 1.1.1.90). Catalysed by aryl-alcohol dehydrogenase: xylB3.
- 3-Methylbenzyl alcohol <=> 3-Methylbenzaldehyde. 3-Methylbenzyl alcohol + NAD+ <=> 3-Methylbenzaldehyde + NADH + H+ (R05347, EC 1.1.1.90). Catalysed by aryl-alcohol dehydrogenase: xylB3.
- (GlcA)2 (GlcNAc)1 (S)1 <=> (GlcA)1 (GlcNAc)1 (S)1. G13040 + H2O <=> G09660 + D-Glucuronate (R07818, EC 3.2.1.31). Catalysed by beta-glucuronidase: uidA.
- Glycine <=> Iminoglycine. Glycine + Oxygen <=> Iminoglycine + Hydrogen peroxide (R07463, EC 1.4.3.19). Catalysed by glycine oxidase: hcnC (CETAM_08295).
- L-Leucine <=> 4-Methyl-2-oxopentanoate. L-Leucine + 2-Oxoglutarate <=> 4-Methyl-2-oxopentanoate + L-Glutamate (R01090, EC 2.6.1.42). Catalysed by branched-chain amino acid aminotransferase: ilvE1.
- Pyruvate <=> L-Alanine. L-Alanine + 2-Oxoglutarate <=> Pyruvate + L-Glutamate (R00258, EC 2.6.1.2). Catalysed by alanine-synthesizing transaminase: alaA (CETAM_12230).
- Anthraniloyl-CoA <=> 2-Methylquinolin-4-ol. Anthraniloyl-CoA + 2 Malonyl-CoA <=> 2-Methylquinolin-4-ol + 3 CO2 + 3 CoA (R12049, EC 2.3.1.-). Catalysed by acyl carrier protein: acpM (CETAM_09320).
- Indoleglycerol phosphate <=> Indole. Indoleglycerol phosphate <=> Indole + D-Glyceraldehyde 3-phosphate (R02340, EC 4.2.1.20). Catalysed by tryptophan synthase alpha chain: trpA; tryptophan synthase beta chain: trpB1, trpB2.
- L-2-Amino-6-oxoheptanedioate <=> meso-2,6-Diaminoheptanedioate. meso-2,6-Diaminoheptanedioate + NADP+ + H2O <=> L-2-Amino-6-oxoheptanedioate + Ammonia + NADPH + H+ (R02755, EC 1.4.1.16). Catalysed by diaminopimelate dehydrogenase: ddh (CETAM_11400).
- 5,10-Methylenetetrahydrofolate <=> 5-Methyltetrahydrofolate. 5-Methyltetrahydrofolate + NAD+ <=> 5,10-Methylenetetrahydrofolate + NADH + H+ (R07168, EC 1.5.1.54). Catalysed by methylenetetrahydrofolate reductase (NADH): metF (CETAM_00115).
- 2-Oxo-3-hydroxy-4-phosphobutanoate <=> O-Phospho-4-hydroxy-L-threonine. O-Phospho-4-hydroxy-L-threonine + 2-Oxoglutarate <=> 2-Oxo-3-hydroxy-4-phosphobutanoate + L-Glutamate (R05085, EC 2.6.1.52). Catalysed by phosphoserine aminotransferase: serC.
- O-Phospho-L-serine <=> N-[(2S)-2-Amino-2-carboxyethyl]-L-glutamate. O-Phospho-L-serine + L-Glutamate <=> N-[(2S)-2-Amino-2-carboxyethyl]-L-glutamate + Orthophosphate (R11705, EC 2.5.1.140). Catalysed by N-(2-amino-2-carboxyethyl)-L-glutamate synthase: sbnA (CETAM_05880).
- Thiamin monophosphate <=> Thiamine. Thiamin monophosphate + H2O <=> Thiamine + Orthophosphate (R02135, EC 3.1.3.100). Catalysed by ribosome biogenesis GTPase / thiamine phosphate phosphatase: rsgA (CETAM_03260).
- 2-trans,6-trans-Farnesal <=> Farnesoic acid. 2-trans,6-trans-Farnesal + NAD+ + H2O <=> Farnesoic acid + NADH + H+ (R08146, EC 1.2.1.3). Catalysed by aldehyde dehydrogenase (NAD+): gabD1 (CETAM_00360), geoB (CETAM_10290).
- Dethiobiotin <=> Biotin. Dethiobiotin + Sulfur donor + 2 S-Adenosyl-L-methionine + 2 e- + 2 H+ <=> Biotin + 2 L-Methionine + 2 5'-Deoxyadenosine (R01078, EC 2.8.1.6). Catalysed by biotin synthase: bioB (CETAM_00655).
- L-Threonine <=> 2-Oxobutanoate. L-Threonine <=> 2-Oxobutanoate + Ammonia (R00996, EC 4.3.1.19). Catalysed by threonine dehydratase: ilvA.
- S-Adenosyl-L-homocysteine <=> S-Ribosyl-L-homocysteine. S-Adenosyl-L-homocysteine + H2O <=> S-Ribosyl-L-homocysteine + Adenine (R00194, EC 3.2.2.9). Catalysed by adenosylhomocysteine nucleosidase: mtnN.
- Ammonia <=> L-Glutamine. ATP + L-Glutamate + Ammonia <=> ADP + Orthophosphate + L-Glutamine (R00253, EC 6.3.1.2). Catalysed by glutamine synthetase: glnA1 (CETAM_00455), glnA2 (CETAM_08995), glnA3 (CETAM_09120).
- (2R)-3-Sulfolactate <=> 3-Sulfopyruvate. (2R)-3-Sulfolactate + NAD+ <=> 3-Sulfopyruvate + NADH + H+ (R07136, EC 1.1.1.37). Catalysed by malate dehydrogenase: mdh.
- O-Phospho-L-homoserine <=> L-Threonine. O-Phospho-L-homoserine + H2O <=> L-Threonine + Orthophosphate (R01466, EC 4.2.3.1). Catalysed by threonine synthase: thrC (CETAM_09085).
- Cyclohexane-1-carbonyl-CoA <=> Cyclohex-1-ene-1-carbonyl-CoA. Cyclohexane-1-carbonyl-CoA + Acceptor <=> Cyclohex-1-ene-1-carbonyl-CoA + Reduced acceptor (R05619, EC 1.3.-.-). Catalysed by cyclohexanecarboxyl-CoA dehydrogenase: acrC (CETAM_10655).
- 2-Hydroxycyclohexane-1-carbonyl-CoA <=> 2-Oxocyclohexane-1-carbonyl-CoA. 2-Hydroxycyclohexane-1-carbonyl-CoA + NAD+ <=> 2-Oxocyclohexane-1-carbonyl-CoA + NADH + H+ (R05582, EC 1.1.1.-). Catalysed by 2-hydroxycyclohexanecarboxyl-CoA dehydrogenase: fabG5 (CETAM_10625), fabG6 (CETAM_10650).
- D-Galacturonate <=> D-Tagaturonate (R01983, EC 5.3.1.12). Catalysed by glucuronate isomerase: uxaC.
- Acetoacetate <=> (R)-3-Hydroxybutanoate. (R)-3-Hydroxybutanoate + NAD+ <=> Acetoacetate + NADH + H+ (R01361, EC 1.1.1.30). Catalysed by 3-hydroxybutyrate dehydrogenase: bdhA1 (CETAM_01585).
- 3-Aminopropanal <=> beta-Alanine. 3-Aminopropanal + NAD+ + H2O <=> beta-Alanine + NADH + H+ (R00904, EC 1.2.1.3). Catalysed by aldehyde dehydrogenase (NAD+): gabD1, geoB.
- L-Glutamate + L-Cysteine <=> gamma-L-Glutamyl-L-cysteine. ATP + L-Glutamate + L-Cysteine <=> ADP + Orthophosphate + gamma-L-Glutamyl-L-cysteine (R00894, EC 6.3.2.2). Catalysed by glutamate---cysteine ligase / carboxylate-amine ligase: ybdK1 (CETAM_03080), ybdK3 (CETAM_11800).
- 1D-myo-Inositol 3-phosphate <=> myo-Inositol. 1D-myo-Inositol 3-phosphate + H2O <=> myo-Inositol + Orthophosphate (R01187, EC 3.1.3.25). Catalysed by myo-inositol-1(or 4)-monophosphatase: suhB (CETAM_07620), impA (CETAM_08500).
- N4-Acetylaminobutanal <=> 4-Acetamidobutanoate. N4-Acetylaminobutanal + NAD+ + H2O <=> 4-Acetamidobutanoate + NADH + H+ (R05050, EC 1.2.1.3). Catalysed by aldehyde dehydrogenase (NAD+): gabD1, geoB.
- alpha-D-Galactose <=> alpha-D-Galactose 1-phosphate. ATP + alpha-D-Galactose <=> ADP + alpha-D-Galactose 1-phosphate (R01092, EC 2.7.1.6). Catalysed by galactokinase: CETAM_09140.
- 1-Acyl-sn-glycerol 3-phosphate <=> Phosphatidate. Phosphatidate + CoA <=> 1-Acyl-sn-glycerol 3-phosphate + Acyl-CoA (R02241, EC 2.3.1.51). Catalysed by 1-acyl-sn-glycerol-3-phosphate acyltransferase: plsC1 (CETAM_08855).
- 1,2-Diacyl-sn-glycerol <=> Triacylglycerol. Triacylglycerol + CoA <=> 1,2-Diacyl-sn-glycerol + Acyl-CoA (R02251, EC 2.3.1.20). Catalysed by diacylglycerol O-acyltransferase / trehalose O-mycolyltransferase / mycolyltransferase Ag85: fbpC3.
- 2,5-Dioxopentanoate <=> 2-Oxoglutarate. 2,5-Dioxopentanoate + NADP+ + H2O <=> 2-Oxoglutarate + NADPH + H+ (R00264, EC 1.2.1.3). Catalysed by aldehyde dehydrogenase (NAD+): gabD1, geoB.
- (S)-1-Pyrroline-5-carboxylate <=> L-Proline. L-Proline + NAD+ <=> (S)-1-Pyrroline-5-carboxylate + NADH + H+ (R01248, EC 1.5.1.2). Catalysed by pyrroline-5-carboxylate reductase: proC.
- Succinate semialdehyde <=> Succinate. Succinate semialdehyde + NAD+ + H2O <=> Succinate + NADH + H+ (R00713, EC 1.2.1.16). Catalysed by succinate-semialdehyde dehydrogenase / glutarate-semialdehyde dehydrogenase: gabD2, gabD3, gabD4.
- Succinate semialdehyde <=> Succinate. Succinate semialdehyde + NADP+ + H2O <=> Succinate + NADPH + H+ (R00714, EC 1.2.1.16, 1.2.1.79). Catalysed by succinate-semialdehyde dehydrogenase / glutarate-semialdehyde dehydrogenase: gabD2, gabD3, gabD4.
- Benzyl alcohol <=> Benzaldehyde. Benzyl alcohol + NAD+ <=> Benzaldehyde + NADH + H+ (R01763, EC 1.1.1.90). Catalysed by aryl-alcohol dehydrogenase: xylB3.
- Phosphatidate <=> CDP-diacylglycerol. CTP + Phosphatidate <=> Diphosphate + CDP-diacylglycerol (R01799, EC 2.7.7.41). Catalysed by phosphatidate cytidylyltransferase: cdsA (CETAM_08215).
- Fe-coproporphyrin III <=> Heme. Fe-coproporphyrin III + 2 S-Adenosyl-L-methionine <=> Heme + 2 CO2 + 2 5'-Deoxyadenosine + 2 L-Methionine (R12002, EC 1.3.98.6). Catalysed by AdoMet-dependent heme synthase: albA (CETAM_08370).
- L-Arogenate <=> L-Phenylalanine. L-Arogenate <=> L-Phenylalanine + H2O + CO2 (R00691, EC 4.2.1.51). Catalysed by prephenate dehydratase: pheA.
- Nitrate <=> Nitrite. Nitrate + Hydroquinone <=> Nitrite + Quinone + H2O (R09497, EC 1.7.5.1). Catalysed by nitrate reductase / nitrite oxidoreductase, alpha subunit: narG; nitrate reductase / nitrite oxidoreductase, beta subunit: narY; nitrate reductase gamma subunit: narX1.
- Hexadecanoic acid <=> Palmitoyl-CoA. ATP + Hexadecanoic acid + CoA <=> AMP + Palmitoyl-CoA + Diphosphate (R01280, EC 6.2.1.3). Catalysed by long-chain-fatty-acid---CoA ligase: fadD (CETAM_01830), CETAM_09770.
- D-Ribose 5-phosphate <=> 5-Phospho-alpha-D-ribose 1-diphosphate. ATP + D-Ribose 5-phosphate <=> AMP + 5-Phospho-alpha-D-ribose 1-diphosphate (R01049, EC 2.7.6.1). Catalysed by ribose-phosphate pyrophosphokinase: prs (CETAM_04115).
- D-Ribose 5-phosphate + D-Glyceraldehyde 3-phosphate + L-Glutamine <=> Pyridoxal phosphate. D-Ribose 5-phosphate + D-Glyceraldehyde 3-phosphate + L-Glutamine <=> Pyridoxal phosphate + L-Glutamate + 3 H2O + Orthophosphate (R10089, EC 4.3.3.6). Catalysed by pyridoxal 5'-phosphate synthase pdxS subunit: pdxS (CETAM_10365); pyridoxal 5'-phosphate synthase pdxT subunit: pdxT (CETAM_10370).
- 2-Oxoadipate <=> Glutaryl-CoA. 2-Oxoadipate + CoA + NAD+ <=> Glutaryl-CoA + CO2 + NADH + H+ (R01933, EC 1.2.1.-). Catalysed by dihydrolipoyl dehydrogenase: lpd.
- Malonyl-[acyl-carrier protein] + Hexadecanoyl-[acp] <=> 3-Oxostearoyl-[acp]. Hexadecanoyl-[acp] + Malonyl-[acyl-carrier protein] <=> 3-Oxostearoyl-[acp] + Acyl-carrier protein + CO2 (R07762, EC 2.3.1.-). Catalysed by fatty acid synthase, bacteria type: eryA, kasB.
- 3-Oxostearoyl-[acp] <=> (3R)-3-Hydroxyoctadecanoyl-[acyl-carrier protein]. 3-Oxostearoyl-[acp] + NADPH + H+ <=> (3R)-3-Hydroxyoctadecanoyl-[acyl-carrier protein] + NADP+ (R07763, EC 1.1.1.100, 2.3.1.-). Catalysed by 3-oxoacyl-[acyl-carrier protein] reductase: tsaC1, fabG2, ped; fatty acid synthase, bacteria type: eryA, kasB.
- (3R)-3-Hydroxyoctadecanoyl-[acyl-carrier protein] <=> (2E)-Octadecenoyl-[acp]. (3R)-3-Hydroxyoctadecanoyl-[acyl-carrier protein] <=> (2E)-Octadecenoyl-[acp] + H2O (R07764, EC 2.3.1.-). Catalysed by fatty acid synthase, bacteria type: eryA, kasB.
- (2E)-Octadecenoyl-[acp] <=> Octadecanoyl-[acyl-carrier protein]. (2E)-Octadecenoyl-[acp] + NADH + H+ <=> Octadecanoyl-[acyl-carrier protein] + NAD+ (R07765, EC 2.3.1.-). Catalysed by fatty acid synthase, bacteria type: eryA, kasB.
- Octanoic acid <=> [Lipoyl-carrier protein E2]-N6-octanoyl-L-lysine. ATP + Octanoic acid + Lipoyl-carrier protein E2 <=> [Lipoyl-carrier protein E2]-N6-octanoyl-L-lysine + AMP + Diphosphate (R12429, EC 6.3.1.20). Catalysed by lipoate---protein ligase: lplA (CETAM_04810).
- Retinol <=> Retinal. Retinol + NAD+ <=> Retinal + NADH + H+ (R02124, EC 1.1.1.1). Catalysed by alcohol dehydrogenase, propanol-preferring: adhT (CETAM_00740), adh1 (CETAM_04615), adh3 (CETAM_10420), adh4 (CETAM_13040).
- CoA <=> Acyl-carrier protein. CoA + Apo-[acyl-carrier protein] <=> Adenosine 3',5'-bisphosphate + Acyl-carrier protein (R01625, EC 2.7.8.7). Catalysed by holo-[acyl-carrier protein] synthase: acpS (CETAM_10805); enterobactin synthetase component D / holo-[acyl-carrier protein] synthase: npt (CETAM_08045).
- Acyl-carrier protein <=> Pantetheine 4'-phosphate. Acyl-carrier protein + H2O <=> Pantetheine 4'-phosphate + Apo-[acyl-carrier protein] (R01623, EC 3.1.4.14). Catalysed by [acyl-carrier-protein] phosphodiesterase: CETAM_08050.
- Hexadecanoyl-[acp] <=> Palmitoyl-CoA. Hexadecanoyl-[acp] + CoA <=> Palmitoyl-CoA + Acyl-carrier protein (R10700, EC 2.3.1.-). Catalysed by fatty acid synthase, bacteria type: eryA, kasB.
- Acetoacetyl-CoA <=> Acetoacetate. Succinyl-CoA + Acetoacetate <=> Succinate + Acetoacetyl-CoA (R00410, EC 2.8.3.5). Catalysed by 3-oxoacid CoA-transferase subunit A: scoA1 (CETAM_01590), scoA2 (CETAM_10205); 3-oxoacid CoA-transferase subunit B: scoB1 (CETAM_01595), scoB2 (CETAM_10200).
- Acetoacetyl-CoA <=> Acetoacetate. ATP + Acetoacetate + CoA <=> AMP + Diphosphate + Acetoacetyl-CoA (R01357, EC 6.2.1.16). Catalysed by acetoacetyl-CoA synthetase: acsA (CETAM_02715).
- Acetoacetyl-CoA <=> (S)-3-Hydroxybutanoyl-CoA. (S)-3-Hydroxybutanoyl-CoA + NADP+ <=> Acetoacetyl-CoA + NADPH + H+ (R01976, EC 1.1.1.157). Catalysed by 3-hydroxybutyryl-CoA dehydrogenase: mmgB1, mmgB2, fadB2.
- Propanoyl-CoA <=> Propanoyl phosphate. Propanoyl-CoA + Orthophosphate <=> Propanoyl phosphate + CoA (R00921, EC 2.3.1.8). Catalysed by phosphate acetyltransferase: pta.
- 2-Chloro-3-oxoadipate <=> 2,5-Dichloro-4-oxohex-2-enedioate. 2,5-Dichloro-4-oxohex-2-enedioate + 2 NADH + 2 H+ <=> 2-Chloro-3-oxoadipate + Hydrochloric acid + 2 NAD+ (R06848, EC 1.3.1.32). Catalysed by maleylacetate reductase: tfdF (CETAM_00260).
- Fumarate <=> L-Aspartate. L-Aspartate <=> Fumarate + Ammonia (R00490, EC 4.3.1.1). Catalysed by aspartate ammonia-lyase: aspA (CETAM_06740).
- L-Glutamate <=> L-Glutamine. L-Glutamine + H2O <=> L-Glutamate + Ammonia (R00256, EC 3.5.1.2, 6.3.5.5). Catalysed by glutaminase: glsA1 (CETAM_10705); carbamoyl-phosphate synthase large subunit: carB; carbamoyl-phosphate synthase small subunit: carA; phosphoribosylformylglycinamidine synthase subunit PurQ / glutaminase: purQ.
- L-Glutamate <=> D-Glutamate (R00260, EC 5.1.1.3). Catalysed by glutamate racemase: racE (CETAM_10865).
- 2-Oxoglutarate <=> L-Glutamate. 2 L-Glutamate + NADP+ <=> L-Glutamine + 2-Oxoglutarate + NADPH + H+ (R00114, EC 1.4.1.13). Catalysed by glutamate synthase (NADPH) large chain: gltB1; glutamate synthase (NADPH) small chain: gltB2.
- L-Glutamate <=> (S)-1-Pyrroline-5-carboxylate. (S)-1-Pyrroline-5-carboxylate + NAD+ + 2 H2O <=> L-Glutamate + NADH + H+ (R00707, EC 1.2.1.88). Catalysed by RHH-type transcriptional regulator, proline utilization regulon repressor / proline dehydrogenase / delta 1-pyrroline-5-carboxylate dehydrogenase: putA.
- L-erythro-4-Hydroxyglutamate <=> L-1-Pyrroline-3-hydroxy-5-carboxylate. L-1-Pyrroline-3-hydroxy-5-carboxylate + NAD+ + 2 H2O <=> L-erythro-4-Hydroxyglutamate + NADH + H+ (R04444, EC 1.2.1.88). Catalysed by RHH-type transcriptional regulator, proline utilization regulon repressor / proline dehydrogenase / delta 1-pyrroline-5-carboxylate dehydrogenase: putA.
- L-erythro-4-Hydroxyglutamate <=> L-1-Pyrroline-3-hydroxy-5-carboxylate. L-1-Pyrroline-3-hydroxy-5-carboxylate + NADP+ + 2 H2O <=> L-erythro-4-Hydroxyglutamate + NADPH + H+ (R04445, EC 1.2.1.88). Catalysed by RHH-type transcriptional regulator, proline utilization regulon repressor / proline dehydrogenase / delta 1-pyrroline-5-carboxylate dehydrogenase: putA.
- L-erythro-4-Hydroxyglutamate <=> L-4-Hydroxyglutamate semialdehyde. L-erythro-4-Hydroxyglutamate + NADH + H+ <=> L-4-Hydroxyglutamate semialdehyde + NAD+ + H2O (R05051, EC 1.2.1.88). Catalysed by RHH-type transcriptional regulator, proline utilization regulon repressor / proline dehydrogenase / delta 1-pyrroline-5-carboxylate dehydrogenase: putA.
- Pyridoxine <=> Pyridoxine phosphate. ATP + Pyridoxine <=> ADP + Pyridoxine phosphate (R01909, EC 2.7.1.35). Catalysed by pyridoxine kinase: pdxY (CETAM_09720).
- Hydroxypyruvate <=> 2-Hydroxy-3-oxopropanoate (R01394, EC 5.3.1.22). Catalysed by hydroxypyruvate isomerase: hyi (CETAM_05985).
- L-Threonine <=> L-2-Amino-3-oxobutanoic acid. L-Threonine + NAD+ <=> L-2-Amino-3-oxobutanoic acid + NADH + H+ (R01465, EC 1.1.1.103). Catalysed by threonine 3-dehydrogenase: tdh1 (CETAM_00545).
- L-Aspartate <=> D-Aspartate (R00491, EC 5.1.1.13). Catalysed by aspartate racemase: racX (CETAM_00710).
- Acetaldehyde <=> Acetate. Acetaldehyde + NAD+ + H2O <=> Acetate + NADH + H+ (R00710, EC 1.2.1.3). Catalysed by aldehyde dehydrogenase (NAD+): gabD1, geoB.
- Acetaldehyde <=> Acetate. Acetaldehyde + NADP+ + H2O <=> Acetate + NADPH + H+ (R00711, EC 1.2.1.-). Catalysed by aldehyde dehydrogenase: thcA (CETAM_12105).
